Path2Models BMID000000140746: Synthesis and degradation of ketone bodies
Organism: Citrobacter rodentium (strain ICC168)
3 reactions and 3 genes.
The model assigns no subsystems; reactions are grouped by the KEGG pathway of their KEGG reaction, so a group may be only a fragment of its pathway. Arrows are two-way because the pipeline did not curate directions.

reaction | equation | compartment | EC | gene rule | PMID
(R)-3-Hydroxybutanoate:NAD+ oxidoreductase | (R)-3-hydroxybutanoate + NAD(+) ⇌ H(+) + NADH(2-) + acetoacetate | intracellular | 1.1.1.30 | ROD_15521 | -
succinyl-CoA:acetoacetate CoA-transferase | acetoacetate + succinyl-CoA(5-) ⇌ acetoacetyl-CoA(4-) + succinate(2-) | intracellular | 2.8.3.5 | ROD_15491 | -
Acetyl-CoA:acetyl-CoA C-acetyltransferase | CoA + acetoacetyl-CoA(4-) ⇌ 2 acetyl-CoA(4-) | intracellular | 2.3.1.16, 2.3.1.9 | ROD_28981 | -